Starch and Sucrose Metabolism in an organism or community that the file does not name
Subsystem of H_sapiens_RECON1 (ankueken/SCC), a genome-scale metabolic model of an organism or community that the file does not name. It holds 51 reactions and 31 genes.

- 8 H2O [extracellular space] + Strch1 e [extracellular space] + Enzyme_GPR_320 -> Enzyme_GPR_320_complex. Alpha-amylase, extracellular (strch1 -> strch2), encoded by 280_AT1 or 277_AT1 or (6519_AT1 and 11136_AT1) or 276_AT2 or 6520_AT1 or 276_AT1 or 278_AT1 or 279_AT1.
- Enzyme_GPR_320_complex -> 8 H2O [extracellular space] + Strch1 e [extracellular space] + Enzyme_GPR_320. AMY1e_k1, encoded by 280_AT1 or 277_AT1 or (6519_AT1 and 11136_AT1) or 276_AT2 or 6520_AT1 or 276_AT1 or 278_AT1 or 279_AT1.
- 8 H2O [extracellular space] + Glygn2 c [extracellular space] + Enzyme_GPR_320 -> Enzyme_GPR_320_complex. Alpha-amylase, extracellular (glygn2 -> glygn4), encoded by 280_AT1 or 277_AT1 or (6519_AT1 and 11136_AT1) or 276_AT2 or 6520_AT1 or 276_AT1 or 278_AT1 or 279_AT1.
- Enzyme_GPR_320_complex -> 8 D-Glucose [extracellular space] + Strch2 e [extracellular space] + Enzyme_GPR_320. Alpha-amylase, extracellular (strch1 -> strch2), encoded by 280_AT1 or 277_AT1 or (6519_AT1 and 11136_AT1) or 276_AT2 or 6520_AT1 or 276_AT1 or 278_AT1 or 279_AT1.
- H2O [extracellular space] + Strch2 e [extracellular space] + Enzyme_GPR_593 -> Enzyme_GPR_593_complex. Oligo-1,6-glucosidase (strch2 ->strch3), extracellular, encoded by 6476_AT1.
- Enzyme_GPR_593_complex -> H2O [extracellular space] + Glygn4 e [extracellular space] + Enzyme_GPR_593. O16G1e_k1, encoded by 6476_AT1.
- H2O [extracellular space] + Glygn4 e [extracellular space] + Enzyme_GPR_593 -> Enzyme_GPR_593_complex. Oligo-1,6-glucosidase (glygn4 -> glygn5), extracellular, encoded by 6476_AT1.
- Enzyme_GPR_593_complex -> D-Glucose [extracellular space] + Glygn5 e [extracellular space] + Enzyme_GPR_593. Oligo-1,6-glucosidase (glygn4 -> glygn5), extracellular, encoded by 6476_AT1.
- H2O [extracellular space] + Glygn5 e [extracellular space] + Enzyme_GPR_780 -> Enzyme_GPR_780_complex. Glucoamylase, extracellular (glygn5 -> malt), encoded by 8972_AT1.
- Enzyme_GPR_780_complex -> H2O [extracellular space] + Glygn5 e [extracellular space] + Enzyme_GPR_780. GAMYe_k1, encoded by 8972_AT1.
- H2O [extracellular space] + Maltose [extracellular space] + Enzyme_GPR_780 -> Enzyme_GPR_780_complex. Alpha-glucosidase, extracellular (EC 3.2.1.20), encoded by 8972_AT1.
- Enzyme_GPR_780_complex -> Tyr ggn c [extracellular space] + Maltose [extracellular space] + Enzyme_GPR_780. Glucoamylase, extracellular (glygn5 -> malt), encoded by 8972_AT1.
- H2O [extracellular space] + Maltotriose [extracellular space] + Enzyme_GPR_780 -> Enzyme_GPR_780_complex. Maltodextrin glucosidase (maltotriose), extracellular (EC 3.2.1.20), encoded by 8972_AT1.
- Enzyme_GPR_780_complex -> H2O [extracellular space] + Maltose [extracellular space] + Enzyme_GPR_780. MALTe_k1 (EC 3.2.1.20), encoded by 8972_AT1.
- Enzyme_GPR_780_complex -> 2 D-Glucose [extracellular space] + Enzyme_GPR_780. Alpha-glucosidase, extracellular (EC 3.2.1.20), encoded by 8972_AT1.
- Enzyme_GPR_780_complex -> H2O [extracellular space] + Maltotriose [extracellular space] + Enzyme_GPR_780. MLTG1e_k1 (EC 3.2.1.20), encoded by 8972_AT1.
- Enzyme_GPR_780_complex -> D-Glucose [extracellular space] + Maltose [extracellular space] + Enzyme_GPR_780. Maltodextrin glucosidase (maltotriose), extracellular (EC 3.2.1.20), encoded by 8972_AT1.
- Enzyme_GPR_593_complex -> H2O [extracellular space] + Strch2 e [extracellular space] + Enzyme_GPR_593. O16G2e_k1, encoded by 6476_AT1.
- Enzyme_GPR_593_complex -> D-Glucose [extracellular space] + Maltose [extracellular space] + Enzyme_GPR_593. Oligo-1,6-glucosidase (strch2 ->strch3), extracellular, encoded by 6476_AT1.
- Enzyme_GPR_320_complex -> 8 H2O [extracellular space] + Glygn2 c [extracellular space] + Enzyme_GPR_320. AMY2e_k1, encoded by 280_AT1 or 277_AT1 or (6519_AT1 and 11136_AT1) or 276_AT2 or 6520_AT1 or 276_AT1 or 278_AT1 or 279_AT1.
- Enzyme_GPR_320_complex -> 8 D-Glucose [extracellular space] + Glygn4 e [extracellular space] + Enzyme_GPR_320. Alpha-amylase, extracellular (glygn2 -> glygn4), encoded by 280_AT1 or 277_AT1 or (6519_AT1 and 11136_AT1) or 276_AT2 or 6520_AT1 or 276_AT1 or 278_AT1 or 279_AT1.
- 8 UDPglucose [cytosol] + Tyr ggn c [cytosol] + Enzyme_GPR_37 -> Enzyme_GPR_37_complex. Glycogenin self-glucosylation, encoded by (8908_AT1 and 2998_AT1) or (2998_AT1 and 2992_AT1) or (2997_AT1 and 2992_AT1) or (8908_AT1 and 2997_AT1).
- Enzyme_GPR_37_complex -> 8 UDPglucose [cytosol] + Tyr ggn c [cytosol] + Enzyme_GPR_37. GGNG_k1, encoded by (8908_AT1 and 2998_AT1) or (2998_AT1 and 2992_AT1) or (2997_AT1 and 2992_AT1) or (8908_AT1 and 2997_AT1).
- 3 UDPglucose [cytosol] + Ggn c [cytosol] + Enzyme_GPR_36 -> Enzyme_GPR_36_complex. Glycogen synthase (ggn -> glygn1), encoded by (8908_AT1 and 2997_AT1) or (2998_AT1 and 2992_AT1) or (2997_AT1 and 2992_AT1) or (8908_AT1 and 2998_AT1).
- Enzyme_GPR_36_complex -> 3 UDPglucose [cytosol] + Ggn c [cytosol] + Enzyme_GPR_36. GLGNS1_k1, encoded by (8908_AT1 and 2997_AT1) or (2998_AT1 and 2992_AT1) or (2997_AT1 and 2992_AT1) or (8908_AT1 and 2998_AT1).
- H2O [cytosol] + 2 NAD+ [cytosol] + UDPglucose [cytosol] + Enzyme_GPR_706 -> Enzyme_GPR_706_complex. UDPglucose 6-dehydrogenase_k1 (EC 1.1.1.22), encoded by 7358_AT1.
- Enzyme_GPR_706_complex -> H2O [cytosol] + 2 NAD+ [cytosol] + UDPglucose [cytosol] + Enzyme_GPR_706. UDPglucose 6-dehydrogenase_k1 (EC 1.1.1.22), encoded by 7358_AT1.
- H2O [cytosol] + UDPglucose [cytosol] + Enzyme_GPR_497 -> Enzyme_GPR_497_complex. UDP-glucose glucophosphohydrolase (EC 3.6.1.45, 3.6.1.8, 3.6.1.9), encoded by 5167_AT1 or 5169_AT1 or 5168_AT1.
- Enzyme_GPR_497_complex -> H2O [cytosol] + UDPglucose [cytosol] + Enzyme_GPR_497. UDPGP_k1 (EC 3.6.1.45, 3.6.1.8, 3.6.1.9), encoded by 5167_AT1 or 5169_AT1 or 5168_AT1.
- Enzyme_GPR_497_complex -> 2 H+ [cytosol] + D-Glucose 1-phosphate [cytosol] + UMP [cytosol] + Enzyme_GPR_497. UDP-glucose glucophosphohydrolase (EC 3.6.1.45, 3.6.1.8, 3.6.1.9), encoded by 5167_AT1 or 5169_AT1 or 5168_AT1.
- Enzyme_GPR_706_complex -> 3 H+ [cytosol] + 2 NADH [cytosol] + UDP-D-glucuronate [cytosol] + Enzyme_GPR_706. UDPglucose 6-dehydrogenase_k2 (EC 1.1.1.22), encoded by 7358_AT1.
- Enzyme_GPR_36_complex -> 3 H+ [cytosol] + 3 UDP [cytosol] + Glygn1 c [cytosol] + Enzyme_GPR_36. Glycogen synthase (ggn -> glygn1), encoded by (8908_AT1 and 2997_AT1) or (2998_AT1 and 2992_AT1) or (2997_AT1 and 2992_AT1) or (8908_AT1 and 2998_AT1).
- Glygn1 c [cytosol] + Enzyme_GPR_293 -> Enzyme_GPR_293_complex. 1,4-alpha-glucan branching enzyme (glygn1 -> glygn2), encoded by 2632_AT1.
- Enzyme_GPR_293_complex -> Glygn1 c [cytosol] + Enzyme_GPR_293. GLBRAN_k1, encoded by 2632_AT1.
- Enzyme_GPR_293_complex -> Glygn2 c [cytosol] + Enzyme_GPR_293. 1,4-alpha-glucan branching enzyme (glygn1 -> glygn2), encoded by 2632_AT1.
- 3 Phosphate [cytosol] + Glygn2 c [cytosol] + Enzyme_GPR_569 -> Enzyme_GPR_569_complex. Glycogen phosphorylase (glygn2 -> dxtrn), encoded by 5834_AT1 or 5837_AT1 or 5836_AT1.
- Enzyme_GPR_569_complex -> 3 Phosphate [cytosol] + Glygn2 c [cytosol] + Enzyme_GPR_569. GLPASE1_k1, encoded by 5834_AT1 or 5837_AT1 or 5836_AT1.
- Enzyme_GPR_569_complex -> 3 D-Glucose 1-phosphate [cytosol] + Dxtrn c [cytosol] + Enzyme_GPR_569. Glycogen phosphorylase (glygn2 -> dxtrn), encoded by 5834_AT1 or 5837_AT1 or 5836_AT1.
- H2O [cytosol] + Dxtrn c [cytosol] + Enzyme_GPR_186 -> Enzyme_GPR_186_complex. Glycogen debranching enzyme, encoded by 178_AT4 or 178_AT5 or 178_AT1 or 178_AT3 or 178_AT2 or 178_AT6.
- Enzyme_GPR_186_complex -> H2O [cytosol] + Dxtrn c [cytosol] + Enzyme_GPR_186. GLDBRAN_k1, encoded by 178_AT4 or 178_AT5 or 178_AT1 or 178_AT3 or 178_AT2 or 178_AT6.
- Enzyme_GPR_186_complex -> D-Glucose [cytosol] + Glygn3 c [cytosol] + Enzyme_GPR_186. Glycogen debranching enzyme, encoded by 178_AT4 or 178_AT5 or 178_AT1 or 178_AT3 or 178_AT2 or 178_AT6.
- 7 H2O [cytosol] + Glygn3 c [cytosol] + Enzyme_GPR_568 -> Enzyme_GPR_568_complex. Glycogen phosphorylase (amyls -> glc-D), encoded by 5834_AT1 or 5836_AT1 or 5837_AT1.
- Enzyme_GPR_568_complex -> 7 H2O [cytosol] + Glygn3 c [cytosol] + Enzyme_GPR_568. GLPASE2_k1, encoded by 5834_AT1 or 5836_AT1 or 5837_AT1.
- Enzyme_GPR_568_complex -> 7 D-Glucose [cytosol] + Tyr ggn c [cytosol] + Enzyme_GPR_568. Glycogen phosphorylase (amyls -> glc-D), encoded by 5834_AT1 or 5836_AT1 or 5837_AT1.
- Enzyme_GPR_37_complex -> 8 H+ [cytosol] + 8 UDP [cytosol] + Ggn c [cytosol] + Enzyme_GPR_37. Glycogenin self-glucosylation, encoded by (8908_AT1 and 2998_AT1) or (2998_AT1 and 2992_AT1) or (2997_AT1 and 2992_AT1) or (8908_AT1 and 2997_AT1).
- H2O [cytosol] + Maltose [cytosol] + Enzyme_GPR_282 -> Enzyme_GPR_282_complex. Alpha glucosidase_k1 (EC 3.2.1.20), encoded by 2595_AT1.
- Enzyme_GPR_282_complex -> H2O [cytosol] + Maltose [cytosol] + Enzyme_GPR_282. Alpha glucosidase_k1 (EC 3.2.1.20), encoded by 2595_AT1.
- Enzyme_GPR_282_complex -> 2 D-Glucose [cytosol] + Enzyme_GPR_282. Alpha glucosidase_k2 (EC 3.2.1.20), encoded by 2595_AT1.
- H2O [extracellular space] + Trehalose [extracellular space] + Enzyme_GPR_86 -> Enzyme_GPR_86_complex. Alpha,alpha-trehalase_k1 (EC 3.2.1.28), encoded by 11181_AT1.
- Enzyme_GPR_86_complex -> H2O [extracellular space] + Trehalose [extracellular space] + Enzyme_GPR_86. Alpha,alpha-trehalase_k1 (EC 3.2.1.28), encoded by 11181_AT1.
- Enzyme_GPR_86_complex -> 2 D-Glucose [extracellular space] + Enzyme_GPR_86. Alpha,alpha-trehalase_k2 (EC 3.2.1.28), encoded by 11181_AT1.

Genes: 280_AT1, 277_AT1, 6519_AT1, 11136_AT1, 276_AT2, 6520_AT1, 276_AT1, 278_AT1, 279_AT1, 8972_AT1, 8908_AT1, 2998_AT1, 2992_AT1, 2997_AT1, 2632_AT1, 178_AT4, 178_AT5, 178_AT1, 178_AT3, 178_AT2, 178_AT6, 5834_AT1, 5837_AT1, 5836_AT1, 2595_AT1, 6476_AT1, 11181_AT1, 7358_AT1, 5167_AT1, 5169_AT1, 5168_AT1